Pyruvate Metabolism in Escherichia coli str. K-12 substr. MG1655
Subsystem of iJO1366 (dn8-bit/Muacc), a genome-scale metabolic model of Escherichia coli str. K-12 substr. MG1655. It holds 10 reactions and 39 genes.

1. D-lactate dehydrogenase, EC 1.1.1.28
   NAD+ + D-Lactate ⇌ H+ + Pyruvate + NADH  (cytoplasm)
   Genes: dld [b2133] or ldhA [b1380]

2. pyruvate synthase, EC 1.2.7.1
   CoA + Pyruvate + 2 flavodoxin semi oxidized ⇌ H+ + 2 Flavodoxin reduced + CO2 + Acetyl-CoA  (cytoplasm)
   Genes: (fldA [b0684] and ydbK [b1378]) or (fldB [b2895] and ydbK [b1378])

3. acetaldehyde dehydrogenase (acetylating), EC 1.2.1.10
   Acetaldehyde + CoA + NAD+ ⇌ H+ + NADH + Acetyl-CoA  (cytoplasm)
   Genes: mhpF [b0351] or adhE [b1241]

4. phosphotransacetylase, EC 2.3.1.8
   Phosphate + Acetyl-CoA ⇌ CoA + Acetyl phosphate  (cytoplasm)
   Genes: pta [b2297] or eutD [b2458]

5. acetate kinase, EC 2.7.2.1
   Acetate + ATP ⇌ ADP + Acetyl phosphate  (cytoplasm)
   Genes: (tdcD [b3115] or ackA [b2296]) or purT [b1849]

6. pyruvate formate lyase, EC 2.3.1.54
   CoA + Pyruvate → Formate + Acetyl-CoA  (cytoplasm)
   Genes: (((pflA [b0902] and pflB [b0903]) or (pflA [b0902] and tdcE [b3114])) or (pflD [b3951] and pflC [b3952])) or ((pflA [b0902] and pflB [b0903]) and grcA [b2579])

7. Formate-hydrogen lyase
   H+ + Formate → CO2 + H2  (cytoplasm)
   Genes: (fdhF [b4079] and (((((((((hyfA [b2481] and hyfB [b2482]) and hyfC [b2483]) and hyfD [b2484]) and hyfE [b2485]) and hyfF [b2486]) and hyfG [b2487]) and hyfH [b2488]) and hyfI [b2489]) and hyfJ [b2490])) or (fdhF [b4079] and (((((hycG [b2719] and hycF [b2720]) and hycE [b2721]) and hycD [b2722]) and hycC [b2723]) and hycB [b2724])) Closed in the default model.

8. acetyl-CoA synthetase, EC 6.2.1.1
   CoA + Acetate + ATP → AMP + Diphosphate + Acetyl-CoA  (cytoplasm)
   Genes: acs [b4069]

9. alcohol dehydrogenase (ethanol), EC 1.1.1.1
   Ethanol + NAD+ ⇌ Acetaldehyde + H+ + NADH  (cytoplasm)
   Genes: (adhP [b1478] or adhE [b1241]) or frmA [b0356]

10. oxaloacetate decarboxylase, EC 4.1.1.3
   H+ + Oxaloacetate → Pyruvate + CO2  (cytoplasm)
   Genes: eda [b1850]

Genes: mhpF, adhE, fdhF, hyfA, hyfB, hyfC, hyfD, hyfE, hyfF, hyfG, hyfH, hyfI, hyfJ, hycG, hycF, hycE, hycD, hycC, hycB, dld, ldhA, acs, adhP, frmA, pta, eutD, fldA, ydbK, fldB, tdcD, ackA, purT, pflA, pflB, tdcE, pflD, pflC, grcA, eda